# Biosynthesis of nucleotide sugars - Lactiplantibacillus plantarum WCFS1
KEGG pathway lpl01250
Organism: Lactiplantibacillus plantarum WCFS1 (Prokaryotes > Bacteria > Bacilli > Lactiplantibacillus)
Derived from the reference map by orthology, which does not show that the pathway is active here.
Class: Pathway map

UDP-MurNAc biosynthesis, Fru-6P => UDP-MurNAc (module M00995, complete in this genome)
1. D-Fructose 6-phosphate => D-Glucosamine 6-phosphate. L-Glutamine + D-Fructose 6-phosphate <=> L-Glutamate + D-Glucosamine 6-phosphate (R00768, EC 2.6.1.16). Catalysed by glutamine---fructose-6-phosphate transaminase (isomerizing): glmS1 (lp_0822).
2. D-Glucosamine 6-phosphate => alpha-D-Glucosamine 1-phosphate. alpha-D-Glucosamine 1-phosphate <=> D-Glucosamine 6-phosphate (R02060, EC 5.4.2.10). Catalysed by phosphoglucosamine mutase: glmM (lp_0820).
3. alpha-D-Glucosamine 1-phosphate => N-Acetyl-alpha-D-glucosamine 1-phosphate. Acetyl-CoA + alpha-D-Glucosamine 1-phosphate <=> CoA + N-Acetyl-alpha-D-glucosamine 1-phosphate (R05332, EC 2.3.1.157). Catalysed by bifunctional UDP-N-acetylglucosamine pyrophosphorylase / glucosamine-1-phosphate N-acetyltransferase: glmU (lp_0467).
4. N-Acetyl-alpha-D-glucosamine 1-phosphate => UDP-N-acetyl-alpha-D-glucosamine. UTP + N-Acetyl-alpha-D-glucosamine 1-phosphate <=> Diphosphate + UDP-N-acetyl-alpha-D-glucosamine (R00416, EC 2.7.7.23). Catalysed by bifunctional UDP-N-acetylglucosamine pyrophosphorylase / glucosamine-1-phosphate N-acetyltransferase: glmU.
5. UDP-N-acetyl-alpha-D-glucosamine => UDP-N-acetyl-3-(1-carboxyvinyl)-D-glucosamine. Phosphoenolpyruvate + UDP-N-acetyl-alpha-D-glucosamine <=> UDP-N-acetyl-3-(1-carboxyvinyl)-D-glucosamine + Orthophosphate (R00660, EC 2.5.1.7). Catalysed by UDP-N-acetylglucosamine 1-carboxyvinyltransferase: murA1 (lp_0510), murA2 (lp_2361).
6. UDP-N-acetyl-3-(1-carboxyvinyl)-D-glucosamine => UDP-N-acetylmuramate. UDP-N-acetylmuramate + NAD+ <=> UDP-N-acetyl-3-(1-carboxyvinyl)-D-glucosamine + NADH + H+ (R03191, EC 1.3.1.98). Catalysed by UDP-N-acetylmuramate dehydrogenase: murB (lp_0814). Alternatively: UDP-N-acetylmuramate + NADP+ <=> UDP-N-acetyl-3-(1-carboxyvinyl)-D-glucosamine + NADPH + H+ (R03192, EC 1.3.1.98). Catalysed by UDP-N-acetylmuramate dehydrogenase: murB.

dTDP-L-Rha biosynthesis, Glc-1P => dTDP-L-Rha (module M00793, complete in this genome)
1. D-Glucose 1-phosphate => dTDP-glucose. dTTP + D-Glucose 1-phosphate <=> Diphosphate + dTDP-glucose (R02328, EC 2.7.7.24). Catalysed by glucose-1-phosphate thymidylyltransferase: rfbA (lp_1186).
2. dTDP-glucose => dTDP-4-oxo-6-deoxy-D-glucose. dTDP-glucose <=> dTDP-4-oxo-6-deoxy-D-glucose + H2O (R06513, EC 4.2.1.46). Catalysed by dTDP-glucose 4,6-dehydratase: rfbB (lp_1189).
3. dTDP-4-oxo-6-deoxy-D-glucose <=> dTDP-4-dehydro-beta-L-rhamnose (R06514, EC 5.1.3.13). Catalysed by dTDP-4-dehydrorhamnose 3,5-epimerase: rfbC (lp_1188).
4. dTDP-4-dehydro-beta-L-rhamnose => dTDP-L-rhamnose. dTDP-L-rhamnose + NADP+ <=> dTDP-4-dehydro-beta-L-rhamnose + NADPH + H+ (R02777, EC 1.1.1.133). Catalysed by dTDP-4-dehydrorhamnose reductase: rfbD (lp_1190).

UDP-Glc biosynthesis, Glc => UDP-Glc (module M00549, complete in this genome)
1. alpha-D-Glucose => alpha-D-Glucose 6-phosphate. ATP + alpha-D-Glucose <=> ADP + alpha-D-Glucose 6-phosphate (R01786, EC 2.7.1.2). Catalysed by glucokinase: lp_1573.
2. alpha-D-Glucose 6-phosphate => D-Glucose 1-phosphate. D-Glucose 1-phosphate <=> alpha-D-Glucose 6-phosphate (R00959, EC 5.4.2.2). Catalysed by phosphoglucomutase: pgm (lp_0764).
3. D-Glucose 1-phosphate => UDP-glucose. UTP + D-Glucose 1-phosphate <=> Diphosphate + UDP-glucose (R00289, EC 2.7.7.9). Catalysed by UTP--glucose-1-phosphate uridylyltransferase: galU (lp_0757).

UDP-Gal biosynthesis, Gal => UDP-Gal (module M00554, complete in this genome)
1. alpha-D-Galactose => alpha-D-Galactose 1-phosphate. ATP + alpha-D-Galactose <=> ADP + alpha-D-Galactose 1-phosphate (R01092, EC 2.7.1.6). Catalysed by galactokinase: galK (lp_3482).
2. alpha-D-Galactose 1-phosphate => UDP-alpha-D-galactose. UDP-glucose + alpha-D-Galactose 1-phosphate <=> D-Glucose 1-phosphate + UDP-alpha-D-galactose (R00955, EC 2.7.7.12). Catalysed by UDPglucose--hexose-1-phosphate uridylyltransferase: galT (lp_3480).

UDP-Galf biosynthesis, UDP-Glc => UDP-Galf (module M01004, complete in this genome)
1. UDP-glucose <=> UDP-alpha-D-galactose (R00291, EC 5.1.3.2). Catalysed by UDP-glucose 4-epimerase: galE1 (lp_0709), cps2D (lp_1200), cps4D (lp_2105), galE2 (lp_3481).
2. UDP-alpha-D-galactose <=> UDP-alpha-D-galactofuranose (R00505, EC 5.4.99.9). Catalysed by UDP-galactopyranose mutase: glf1 (lp_1176), glf2 (lp_1219).

Further reactions
- D-Fructose 6-phosphate <=> D-Mannose 6-phosphate. D-Mannose 6-phosphate <=> D-Fructose 6-phosphate (R00772, EC 5.3.1.8). Catalysed by mannose-6-phosphate isomerase: pmi (lp_2384).
- UDP-N-acetyl-alpha-D-glucosamine <=> UDP-N-acetyl-D-mannosamine (R00420, EC 5.1.3.14). Catalysed by UDP-N-acetylglucosamine 2-epimerase (non-hydrolysing): lp_1173.
- D-Glucose 1-phosphate => ADP-glucose. ATP + D-Glucose 1-phosphate <=> Diphosphate + ADP-glucose (R00948, EC 2.7.7.27). Catalysed by glucose-1-phosphate adenylyltransferase: glgC (lp_0021), glgD (lp_0022).
- alpha-D-Glucose 6-phosphate <=> D-Fructose 6-phosphate (R13199, EC 5.3.1.9). Catalysed by glucose-6-phosphate isomerase: pgi (lp_2502).
- UDP-L-arabinose <=> UDP-L-arabinofuranose (R09009, EC 5.4.99.9). Catalysed by UDP-galactopyranose mutase: glf1, glf2.
- D-Fructose => D-Fructose 6-phosphate. ATP + D-Fructose <=> ADP + D-Fructose 6-phosphate (R00760, EC 2.7.1.4). Catalysed by fructokinase: sacK1 (lp_0184), sacK2 (lp_3637).

Modules complete in this genome
- UDP-Glc biosynthesis, Glc => UDP-Glc (M00549)
- UDP-Gal biosynthesis, Gal => UDP-Gal (M00554)
- dTDP-L-Rha biosynthesis, Glc-1P => dTDP-L-Rha (M00793)
- UDP-GlcNAc biosynthesis, prokaryotes, Fru-6P => UDP-GlcNAc (M00909)
- UDP-MurNAc biosynthesis, Fru-6P => UDP-MurNAc (M00995)
- UDP-Galf biosynthesis, UDP-Glc => UDP-Galf (M01004)
